output_orthofinder_from_LF82 (PaulineGHG/aucomana): guanosine ribonucleotides de novo biosynthesis
Organism: an organism or community that the file does not name
4 reactions and 4 genes.

1. Nucleoside diphosphate kinase
   GDP + ATP -> ADP + GTP  (cytosol)
   Genes: UTI89_C2840

2. Inosine-5'-monophosphate dehydrogenase
   NAD+ + IMP + H2O <-> XMP + NADH + H+  (cytosol)
   Genes: UTI89_C2826

3. GMP synthase [glutamine-hydrolyzing]
   L-glutamine + XMP + H2O + ATP -> 2 H+ + L-glutamate + GMP + diphosphate + AMP  (cytosol)
   Genes: UTI89_C2825

4. Guanylate kinase
   ATP + GMP <-> ADP + GDP  (cytosol)
   Genes: UTI89_C4193